One subsystem of Path2Models BMID000000140525, a genome-scale metabolic model of Klebsiella pneumoniae subsp. pneumoniae (strain ATCC 700721 / MGH 78578): 18 reactions and 17 genes.
The model assigns no subsystems; reactions are grouped by the KEGG pathway of their KEGG reaction, so a group may be only a fragment of its pathway. Arrows are two-way because the pipeline did not curate directions.

1. Biotinyl-5'-AMP:apo-[carboxylase] ligase (AMP-forming), EC 6.3.4.10, 6.3.4.11, 6.3.4.15, 6.3.4.9
   H(+) + AMP + Holo-[carboxylase] <=> biotinyl-5'-AMP + Apo-[carboxylase]  (intracellular)
   Genes: KPN_04351
   KEGG R05145

2. biotin:CoA ligase (AMP-forming), EC 6.2.1.11, 6.3.4.10, 6.3.4.11, 6.3.4.15, 6.3.4.9
   H(+) + ATP + biotin <=> diphosphate(3-) + biotinyl-5'-AMP  (intracellular)
   Genes: KPN_04351
   KEGG R01074

3. 7,8-Diaminononanoate:carbon-dioxide cyclo-ligase, EC 6.3.3.3
   3 H(+) + dethiobiotin(1-) + ADP + phosphate <=> 7,8-diaminononanoate cation + CO(2) + ATP  (intracellular)
   Genes: KPN_00803 or KPN_01575
   KEGG R03182

4. 6-Carboxyhexanoyl-CoA:L-alanine C-carboxyhexanoyltransferase (decarboxylating), EC 2.3.1.47
   H(+) + L-alanine zwitterion + pimeloyl-CoA(5-) <=> 8-amino-7-oxononanoic acid zwitterion + CoA + CO(2)  (intracellular)
   Genes: KPN_00801
   KEGG R03210

5. S-Adenosyl-L-methionine:8-amino-7-oxononanoate aminotransferase, EC 2.6.1.62
   8-amino-7-oxononanoic acid zwitterion + S-adenosyl-L-methionine <=> 7,8-diaminononanoate cation + S-adenosyl-4-methylthio-2-oxobutanoate  (intracellular)
   Genes: KPN_00799
   KEGG R03231

6. RXN-11484.c, EC 2.3.1.47
   8-amino-7-oxononanoic acid zwitterion + CO(2) + holo-[acyl-carrier protein] <=> Pimelyl-[acyl-carrier protein] + L-alanine zwitterion  (intracellular)
   Genes: KPN_00801
   KEGG R10124

7. pimelyl-[acyl-carrier protein] methyl ester hydrolase, EC 3.1.1.85
   Pimelyl-[acyl-carrier protein] + methanol <=> Pimelyl-[acyl-carrier protein] methyl ester + H2O  (intracellular)
   Genes: KPN_03782
   KEGG R09725

8. pimelyl-[acyl-carrier protein]-methyl-ester:NADP+ oxidoreductase, EC 1.3.1.10
   H(+) + NADPH + Enoylpimeloyl-[acp] methyl ester <=> Pimelyl-[acyl-carrier protein] methyl ester + NADP(+)  (intracellular)
   Genes: KPN_01284
   KEGG R10122

9. 3-hydroxyglutaryl-[acp]-methyl-ester:NADP+ oxidoreductase, EC 1.1.1.100
   H(+) + NADPH + 3-Ketoglutaryl-[acp] methyl ester <=> NADP(+) + 3-Hydroxyglutaryl-[acp] methyl ester  (intracellular)
   Genes: KPN_01091 or KPN_01694
   KEGG R10116

10. 3-hydroxyglutaryl-[acp]-methyl-ester hydro-lyase, EC 4.2.1.59
   H2O + Enoylglutaryl-[acp] methyl ester <=> 3-Hydroxyglutaryl-[acp] methyl ester  (intracellular)
   Genes: KPN_00193
   KEGG R10117

11. glutaryl-[acp]-methyl-ester:NADP+ oxidoreductase, EC 1.3.1.10
   H(+) + NADPH + Enoylglutaryl-[acp] methyl ester <=> NADP(+) + Glutaryl-[acp] methyl ester  (intracellular)
   Genes: KPN_01284
   KEGG R10118

12. glutaryl-[acp]-methyl-ester:malonyl-[acyl-carrier protein] C-acyltransferase (decarboxylating), EC 2.3.1.179, 2.3.1.41
   CO(2) + holo-[acyl-carrier protein] + 3-Ketopimeloyl-[acp] methyl ester <=> carboxyacetyl-[acyl-carrier protein] + Glutaryl-[acp] methyl ester  (intracellular)
   Genes: KPN_02713 or KPN_01093 or KPN_01777
   KEGG R10119

13. S-adenosyl-L-methionine:malonyl-CoA O-methyltransferase, EC 2.1.1.197
   H(+) + S-adenosyl-L-homocysteine + Malonyl-[acp] methyl ester <=> S-adenosyl-L-methionine + carboxyacetyl-[acyl-carrier protein]  (intracellular)
   Genes: KPN_00802
   KEGG R09543

14. dethiobiotin:sulfur sulfurtransferase, EC 2.8.1.6
   2 H(+) + dethiobiotin(1-) + 2 S-adenosyl-L-methionine + 2 e(-) + a sulfur acceptor <=> biotin + 2 5'-deoxyadenosine + 2 L-methionine zwitterion  (intracellular)
   Genes: KPN_00800
   KEGG R01078

15. Biotin sulfoxide reductase, EC 1.-.-.-
   H2O + biotin + NADP(+) <=> H(+) + biotinate sulfoxide + NADPH  (intracellular)
   Genes: KPN_00642 or KPN_03909
   KEGG R10127

16. malonyl-[acyl-carrier protein]-methyl-ester:malonyl-[acyl-carrier protein] C-acyltransferase, EC 2.3.1.179, 2.3.1.41
   CO(2) + holo-[acyl-carrier protein] + 3-Ketoglutaryl-[acp] methyl ester <=> carboxyacetyl-[acyl-carrier protein] + Malonyl-[acp] methyl ester  (intracellular)
   Genes: KPN_02713 or KPN_01093 or KPN_01777
   KEGG R10115

17. 3-hydroxypimeloyl-[acp]-methyl-ester:NADP+ oxidoreductase, EC 1.1.1.100
   H(+) + NADPH + 3-Ketopimeloyl-[acp] methyl ester <=> NADP(+) + 3-Hydroxypimeloyl-[acp] methyl ester  (intracellular)
   Genes: KPN_01091 or KPN_01694
   KEGG R10120

18. 3-hydroxypimeloyl-[acp]-methyl-ester hydro-lyase, EC 4.2.1.59
   H2O + Enoylpimeloyl-[acp] methyl ester <=> 3-Hydroxypimeloyl-[acp] methyl ester  (intracellular)
   Genes: KPN_00193
   KEGG R10121

Genes: KPN_04351, KPN_00800, KPN_00803, KPN_01575, KPN_00799, KPN_00801, KPN_03782, KPN_00802, KPN_01091, KPN_01694, KPN_00193, KPN_01284, KPN_02713, KPN_01093, KPN_01777, KPN_00642, KPN_03909

Subsystem: Biotin metabolism